One subsystem of AGORA2 Streptococcus pneumoniae GA17457, a genome-scale metabolic model of Streptococcus pneumoniae GA17457, version 2.01: 8 reactions and 11 genes.

- chorismate + L-glutamine => anthranilate + L-glutamate + H+ + Pyruvate in the cytosol. anthranilate synthase (EC 4.1.3.27), encoded by 760787.3.1821_2.peg or 760787.3.1822_1.peg.
- anthranilate + 5-Phospho-alpha-D-ribose 1-diphosphate => Diphosphate + N-(5-Phospho-D-ribosyl)anthranilate in the cytosol. anthranilate phosphoribosyltransferase (EC 2.4.2.18), encoded by 760787.3.1820_5.peg.
- N-(5-Phospho-D-ribosyl)anthranilate <=> 1-(2-Carboxyphenylamino)-1-deoxy-D-ribulose 5-phosphate in the cytosol. phosphoribosylanthranilate isomerase (EC 5.3.1.24), encoded by 760787.3.1818_6.peg.
- 1-(2-Carboxyphenylamino)-1-deoxy-D-ribulose 5-phosphate + H+ => C-(3-Indolyl)-glycerol 3-phosphate + CO2 + H2O in the cytosol. indole-3-glycerol-phosphate synthase (EC 4.1.1.48), encoded by 760787.3.1819_9.peg.
- C-(3-Indolyl)-glycerol 3-phosphate + L-serine => Glyceraldehyde 3-phosphate + H2O + L-tryptophan in the cytosol. tryptophan synthase (indoleglycerol phosphate) (EC 4.2.1.20), encoded by 760787.3.1816_10.peg or 760787.3.1817_11.peg.
- C-(3-Indolyl)-glycerol 3-phosphate <=> Glyceraldehyde 3-phosphate + Indole in the cytosol. (1S,2R)-1-C-(indol-3-yl)glycerol 3-phosphate (EC 4.2.1.20), encoded by SPAR46_RS12070 and SPAR46_RS12065.
- Indole + L-serine => H2O + L-tryptophan in the cytosol. tryptophan synthase (indole) (EC 4.2.1.122, 4.2.1.20), encoded by SPAR46_RS12070 and SPAR46_RS12065.
- chorismate + Ammonium => anthranilate + H2O + H+ + Pyruvate in the cytosol. anthranilate synthase 2 (EC 4.1.3.27), encoded by SPAR46_RS12090 and SPAR46_RS12095.

Subsystem: Tryptophan metabolism